# Base excision repair - Paenibacillus sp. JNUCC32
KEGG pathway pajn03410
Organism: Paenibacillus sp. JNUCC32 (Prokaryotes > Bacteria > Bacilli > Paenibacillus)
Projected from a reference pathway through KEGG orthologs, so not all of it need apply to this organism.
Only part of this genome's gene assignments is listed here.
Class: Genetic Information Processing > Replication and repair

## Genes
  xth (JNUCC32_00930): exodeoxyribonuclease III [K01142; EC 3.1.11.2]
  JNUCC32_13235: deoxyribonuclease IV [K01151; EC 3.1.21.2]
  ligA (JNUCC32_27800): DNA ligase (NAD+) [K01972; EC 6.5.1.2]
  polA (JNUCC32_01405): DNA polymerase I [K02335; EC 2.7.7.7]
  JNUCC32_20120: A/G-specific adenine glycosylase [K03575; EC 3.2.2.31]
  recJ (JNUCC32_17500): single-stranded-DNA-specific exonuclease [K07462; EC 3.1.-.-]
  nth (JNUCC32_13970): endonuclease III [K10773; EC 3.2.2.-, 4.2.99.18]
